AGORA2 Blautia nov ERR2230061: Wood-Ljungdahl Pathway
Organism: Blautia nov ERR2230061
6 reactions.

- Carbon dioxide + Coenzyme A + Reduced ferredoxin + Methylcorrinoid iron sulfur protein → Acetyl-CoA + Corrinoid Iron sulfur protein + Oxidized ferredoxin + Water + proton in the cytosol. CODH/Acetyl-CoA synthase (Wood-Ljundahl) (EC 2.3.1.169), no gene assigned.
- 5-Methyltetrahydrofolate + Corrinoid Iron sulfur protein ⇌ Methylcorrinoid iron sulfur protein + 5,6,7,8-Tetrahydrofolate in the cytosol. Methyltetrahydrofolate:corrinoid/iron-sulfur protein methyltransferase (MeTr) (EC 2.1.1.258), no gene assigned.
- Carbon dioxide + Reduced ferredoxin ⇌ Oxidized ferredoxin + Formate + proton in the cytosol. Formate Dehydrogenase(Ferredoxin dependent), no gene assigned.
- Reduced ferredoxin + proton + Nicotinamide adenine dinucleotide phosphate - reduced ⇌ Oxidized ferredoxin + 2 Hydrogen + Nicotinamide adenine dinucleotide phosphate in the cytosol. Ferredoxin NADPH linked hydrogenase, no gene assigned.
- Reduced ferredoxin + proton + Nicotinamide adenine dinucleotide - reduced ⇌ Oxidized ferredoxin + 2 Hydrogen + Nicotinamide adenine dinucleotide in the cytosol. Ferredoxin NADH linked hydrogenase, no gene assigned.
- Oxidized ferredoxin + 3 proton + 5,10-Methylenetetrahydrofolate + 2 Nicotinamide adenine dinucleotide - reduced ⇌ 5-Methyltetrahydrofolate + Reduced ferredoxin + 2 Nicotinamide adenine dinucleotide in the cytosol. 5,10-methylenetetrahydrofolate reductase (Ferredoxin) Electron bifurcating (EC 1.5.7.1), no gene assigned.